EMBL GEMs Mycobacterium tuberculosis H37Rv: Transport, extracellular
Organism: Mycobacterium tuberculosis H37Rv
27 reactions and 11 genes.
The model file names no subsystems; reactions are grouped by the subsystem or pathway that their identifiers have in BiGG, VMH, KEGG or MetaCyc, so a group may be only a fragment of its pathway.

- Acetoacetate [extracellular space] + H+ [extracellular space] <=> Acetoacetate [cytosol] + H+ [cytosol]. Acetoacetate transport via proton symport, no gene assigned.
- Acetaldehyde [extracellular space] <=> Acetaldehyde [cytosol]. Acetaldehyde reversible transport, spontaneous (no gene).
- L-Arginine [extracellular space] + H+ [extracellular space] => L-Arginine [cytosol] + H+ [cytosol]. L arganine reversible transport via proton symport, encoded by Rv3253c [NP_217770_1].
- L-Arginine [extracellular space] <=> L-Arginine [cytosol]. ARGtiDF, encoded by rocE [NP_216836_1].
- Benzoate [extracellular space] <=> Benzoate [cytosol]. Benzoate transport (diffusion), spontaneous (no gene).
- ATP [cytosol] + 2 Calcium [cytosol] + H2O [cytosol] => ADP [cytosol] + Phosphate [cytosol] + 2 Calcium [extracellular space] + H+ [extracellular space]. CAATPS, encoded by ctpI [NP_214621_1].
- Choline [extracellular space] + H+ [extracellular space] <=> Choline [cytosol] + H+ [cytosol]. Choline transport via proton symport, no gene assigned.
- CO2 [extracellular space] <=> CO2 [cytosol]. CO2 transporter via diffusion, spontaneous (no gene).
- Ethanolamine [extracellular space] <=> Ethanolamine [cytosol]. Ethanolamine transport via diffusion  extracellular, no gene assigned.
- Glycine [extracellular space] + H+ [extracellular space] <=> Glycine [cytosol] + H+ [cytosol]. Glycine reversible transport via proton symport, encoded by cycA [NP_216220_1].
- H2O [extracellular space] <=> H2O [cytosol]. H2O transport via diffusion, spontaneous (no gene).
- Hydrogen sulfide [extracellular space] <=> Hydrogen sulfide [cytosol]. H2St, spontaneous (no gene).
- H+ [extracellular space] + Potassium [extracellular space] => H+ [cytosol] + Potassium [cytosol]. Potassium reversible transport  via proton symport, encoded by Rv3049c [NP_217565_1] or Rv3200c [NP_217716_1].
- H+ [extracellular space] + Lactose [extracellular space] <=> H+ [cytosol] + Lactose [cytosol]. Lactose transport via proton symport, no gene assigned.
- H+ [extracellular space] + L-Lactate [extracellular space] <=> H+ [cytosol] + L-Lactate [cytosol]. L lactate reversible transport via proton symport, encoded by nanT [NP_216418_1].
- L-Lysine [extracellular space] <=> L-Lysine [cytosol]. LYStiDF, encoded by rocE [NP_216836_1].
- Sodium [cytosol] + H+ [extracellular space] => H+ [cytosol] + Sodium [extracellular space]. Sodium proton antiporter  HNA is 11, encoded by yjcE [NP_216803_1].
- Ammonium [extracellular space] <=> Ammonium [cytosol]. Ammonia reversible transport, encoded by amt [NP_217436_1] (can also be spontaneous).
- Nitric oxide [extracellular space] <=> Nitric oxide [cytosol]. NO transport (diffusion), no gene assigned.
- O2 [extracellular space] <=> O2 [cytosol]. O2 transport  diffusion, spontaneous (no gene).
- H+ [extracellular space] + Pyruvate [extracellular space] <=> H+ [cytosol] + Pyruvate [cytosol]. Pyruvate transport in via proton symport, encoded by nanT [NP_216418_1].
- 2 Sodium [extracellular space] + Sulfate [extracellular space] => 2 Sodium [cytosol] + Sulfate [cytosol]. SO4t4 2, encoded by arsB1 [YP_177899_1].
- Spermidine [cytosol] + H+ [extracellular space] => H+ [cytosol] + Spermidine [extracellular space]. Spermidine transport out via proton antiport, no gene assigned.
- H+ [extracellular space] + Succinate [extracellular space] <=> H+ [cytosol] + Succinate [cytosol]. Succinate transport via proton symport, encoded by dctA [NP_216959_1].
- H+ [extracellular space] + Xanthosine [extracellular space] <=> H+ [cytosol] + Xanthosine [cytosol]. Xanthosine transport in via proton symport, no gene assigned.
- Ornithine [extracellular space] <=> Ornithine [cytosol]. Ornithine transport via diffusion, encoded by rocE [NP_216836_1].
- Ornithine [cytosol] + Putrescine [extracellular space] <=> Putrescine [cytosol] + Ornithine [extracellular space]. Putrescine/ornithine antiporter, no gene assigned.

Genes: Rv3253c, rocE, ctpI, cycA, Rv3049c, Rv3200c, nanT, yjcE, amt, arsB1, dctA